Glycine, serine and threonine metabolism in Bordetella pertussis Tohama I
Subsystem of Bordetella pertussis Tohama I (ModelSEED/ProjectNotebooks), a genome-scale metabolic model of Bordetella pertussis Tohama I. It holds 22 reactions and 32 genes.
The model file names no subsystems; reactions are grouped by the subsystem or pathway that their identifiers have in BiGG, VMH, KEGG or MetaCyc, so a group may be only a fragment of its pathway.

- 2-Oxoglutarate + phosphoserine <=> 3-Phosphonooxypyruvate + L-Glutamate in the cytosol. 3-Phosphoserine:2-oxoglutarate aminotransferase (EC 2.6.1.52), encoded by peg_825.
- 3-Phosphoglycerate + NAD <=> 3-Phosphonooxypyruvate + NADH + H+ in the cytosol. 3-Phospho-D-glycerate:NAD+ 2-oxidoreductase (EC 1.1.1.95), encoded by peg_242 or peg_2016 or peg_2886 or peg_3128 or peg_128.
- ATP + H+ + L-Aspartate <=> 4-Phospho-L-aspartate + ADP in the cytosol. ATP:L-aspartate 4-phosphotransferase (EC 2.7.2.4), encoded by peg_1675.
- 4-Phospho-L-aspartate + NADPH => L-Aspartate4-semialdehyde + NADP + Phosphate in the cytosol. L-Aspartate-4-semialdehyde:NADP+ oxidoreductase (phosphorylating) (EC 1.2.1.11), encoded by peg_1299.
- NAD + L-Homoserine <=> L-Aspartate4-semialdehyde + NADH + H+ in the cytosol. L-Homoserine:NAD+ oxidoreductase (EC 1.1.1.3), encoded by peg_2457.
- NADP + L-Homoserine <=> L-Aspartate4-semialdehyde + NADPH + H+ in the cytosol. L-Homoserine:NADP+ oxidoreductase (EC 1.1.1.3), encoded by peg_2457.
- Betaine aldehyde + NAD + H2O <=> BET + NADH + 2 H+ in the cytosol. p-cumic alcohol:NAD+ oxidoreductase (EC 1.2.1.8), encoded by peg_312.
- Betaine aldehyde + NADP + H2O <=> NADPH + BET + 2 H+ in the cytosol. p-Cumic alcohol:NADP+ oxidoreductase (EC 1.2.1.8), encoded by peg_312.
- Sarcosine + H2O + O2 => Formaldehyde + H2O2 + Glycine in the cytosol. Sarcosine:oxygen oxidoreductase (demethylating) (EC 1.5.3.1), encoded by peg_2217 and peg_2216 and peg_2219.
- L-Threonine <=> Acetaldehyde + Glycine in the cytosol. L-Threonine acetaldehyde-lyase (EC 4.1.2.5), encoded by peg_2112.
- H+ + Lipoylprotein + Glycine => S-Aminomethyldihydrolipoylprotein + CO2 in the cytosol. glycine:lipoylprotein oxidoreductase (decarboxylating and (EC 1.4.4.2), encoded by peg_166.
- S-Aminomethyldihydrolipoylprotein + Tetrahydrofolate => Dihydrolipolprotein + NH3 + 5-10-Methylenetetrahydrofolate in the cytosol. S-aminomethyldihydrolipoylprotein:(6S)-tetrahydrofolate (EC 2.1.2.10), encoded by peg_165 and peg_164.
- H2O + Glycine + 5-10-Methylenetetrahydrofolate <=> Tetrahydrofolate + L-Serine in the cytosol. 5,10-Methylenetetrahydrofolate:glycine hydroxymethyltransferase (EC 2.1.2.1), encoded by peg_2604.
- L-Serine => Pyruvate + NH3 in the cytosol. L-serine ammonia-lyase (EC 4.2.1.13, 4.3.1.17, 4.3.1.19), encoded by peg_1108.
- L-Serine + Indoleglycerol phosphate <=> L-Tryptophan + H2O + Glyceraldehyde3-phosphate in the cytosol. L-Serine hydro-lyase (adding indoleglycerol-phosphate) (EC 4.2.1.20), encoded by peg_3172 and peg_3173.
- Dihydrolipolprotein + NAD <=> NADH + H+ + Lipoylprotein in the cytosol. dihydrolipoylprotein:NAD+ oxidoreductase (EC 1.8.1.4), encoded by peg_165 or peg_166 or peg_1521.
- H2O + O2 + Glycine => NH3 + Glyoxalate + H2O2 in the cytosol. Aminoacetic acid:oxygen oxidoreductase (deaminating) (EC 1.4.3.19, 1.4.3.2, 1.4.3.3), encoded by peg_1929.
- phosphoserine + H2O => L-Serine + H+ + Phosphate in the cytosol. L-O-Phosphoserine phosphohydrolase (EC 3.1.3.3), encoded by peg_752 or peg_205.
- ATP + L-Homoserine <=> O-Phospho-L-homoserine + ADP in the cytosol. ATP:L-homoserine O-phosphotransferase (EC 2.7.1.39), encoded by peg_944.
- O-Phospho-L-homoserine + H2O => L-Threonine + H+ + Phosphate in the cytosol. O-Phospho-L-homoserine phospho-lyase (adding water) (EC 4.2.3.1, 4.2.99.2), encoded by peg_2456 or peg_3672.
- L-Threonine => NH3 + 2-Oxobutyrate in the cytosol. L-threonine ammonia-lyase (EC 4.3.1.19), encoded by peg_3017 or peg_692 or peg_116.
- Glycerate + ATP <=> 3-Phosphoglycerate + ADP in the cytosol. ATP:(R)-glycerate 3-phosphotransferase (EC 2.7.1.31), encoded by peg_2939.